Peroxisome in Rhodotorula toruloides NP11
Subsystem of Rhodosporidium toruloides-GEM_v1.3.0 (SysBioChalmers/MESBcourse), a genome-scale metabolic model of Rhodotorula toruloides NP11. It holds 105 reactions and 16 genes.
The model file names no subsystems; reactions are grouped by the subsystem or pathway that their identifiers have in BiGG, VMH, KEGG or MetaCyc, so a group may be only a fragment of its pathway.

reaction | equation | compartment | EC | gene rule | PMID
acetyl-CoA C-acyltransferase (palmitoyl-CoA) | 0.83277 prot_M7WZ16 [cytoplasm] + 3-oxooctadecanoyl-CoA [peroxisome] + coenzyme A [peroxisome] -> acetyl-CoA [peroxisome] + palmitoyl-CoA [peroxisome] | several | 2.3.1.16 | RHTO_00300 | -
carnitine O-acetyltransferase | 0.211239 prot_M7WWV0 [cytoplasm] + (R)-carnitine [peroxisome] + acetyl-CoA [peroxisome] -> coenzyme A [peroxisome] + O-acetylcarnitine [peroxisome] | several | 2.3.1.7 | RHTO_01064 | -
acyl-CoA oxidase (hexadecanoyl-CoA) | 0.29083 prot_M7WHA9 [cytoplasm] + oxygen [peroxisome] + palmitoyl-CoA [peroxisome] -> hexadec-2-enoyl-CoA [peroxisome] + hydrogen peroxide [peroxisome] | several | 1.3.3.6 | RHTO_03890 | -
acetyl-CoA C-acyltransferase (palmitoyl-CoA) | 0.823292 prot_M7X456 [cytoplasm] + 3-oxooctadecanoyl-CoA [peroxisome] + coenzyme A [peroxisome] -> acetyl-CoA [peroxisome] + palmitoyl-CoA [peroxisome] | several | 2.3.1.16 | RHTO_02848 | -
acetyl-CoA C-acyltransferase (palmitoyl-CoA) | 0.824099 prot_M7XHL1 [cytoplasm] + 3-oxooctadecanoyl-CoA [peroxisome] + coenzyme A [peroxisome] -> acetyl-CoA [peroxisome] + palmitoyl-CoA [peroxisome] | several | 2.3.1.16 | RHTO_07118 | -
acetyl-CoA C-acyltransferase (tetracosanoyl-CoA) | 0.83277 prot_M7WZ16 [cytoplasm] + 3-oxohexacosanoyl-CoA [peroxisome] + coenzyme A [peroxisome] -> acetyl-CoA [peroxisome] + tetracosanoyl-CoA [peroxisome] | several | 2.3.1.16 | RHTO_00300 | -
acyl-CoA oxidase (tetracosanoyl-CoA) | 0.29083 prot_M7WHA9 [cytoplasm] + oxygen [peroxisome] + tetracosanoyl-CoA [peroxisome] -> hydrogen peroxide [peroxisome] + trans-tetracos-2-enoyl-CoA [peroxisome] | several | 1.3.3.6 | RHTO_03890 | -
acetyl-CoA C-acyltransferase (tetracosanoyl-CoA) | 0.823292 prot_M7X456 [cytoplasm] + 3-oxohexacosanoyl-CoA [peroxisome] + coenzyme A [peroxisome] -> acetyl-CoA [peroxisome] + tetracosanoyl-CoA [peroxisome] | several | 2.3.1.16 | RHTO_02848 | -
acetyl-CoA C-acyltransferase (tetracosanoyl-CoA) | 0.824099 prot_M7XHL1 [cytoplasm] + 3-oxohexacosanoyl-CoA [peroxisome] + coenzyme A [peroxisome] -> acetyl-CoA [peroxisome] + tetracosanoyl-CoA [peroxisome] | several | 2.3.1.16 | RHTO_07118 | -
acetyl-CoA C-acyltransferase (myristoyl-CoA) | 0.83277 prot_M7WZ16 [cytoplasm] + 3-oxopalmitoyl-CoA [peroxisome] + coenzyme A [peroxisome] -> acetyl-CoA [peroxisome] + myristoyl-CoA [peroxisome] | several | 2.3.1.16 | RHTO_00300 | -
acyl-CoA oxidase (tetradecanoyl-CoA) | 0.29083 prot_M7WHA9 [cytoplasm] + myristoyl-CoA [peroxisome] + oxygen [peroxisome] -> hydrogen peroxide [peroxisome] + trans-tetradec-2-enoyl-CoA [peroxisome] | several | 1.3.3.6 | RHTO_03890 | -
acetyl-CoA C-acyltransferase (myristoyl-CoA) | 0.823292 prot_M7X456 [cytoplasm] + 3-oxopalmitoyl-CoA [peroxisome] + coenzyme A [peroxisome] -> acetyl-CoA [peroxisome] + myristoyl-CoA [peroxisome] | several | 2.3.1.16 | RHTO_02848 | -
acetyl-CoA C-acyltransferase (myristoyl-CoA) | 0.824099 prot_M7XHL1 [cytoplasm] + 3-oxopalmitoyl-CoA [peroxisome] + coenzyme A [peroxisome] -> acetyl-CoA [peroxisome] + myristoyl-CoA [peroxisome] | several | 2.3.1.16 | RHTO_07118 | -
acetyl-CoA C-acyltransferase (lauroyl-CoA) | 0.83277 prot_M7WZ16 [cytoplasm] + 3-oxotetradecanoyl-CoA [peroxisome] + coenzyme A [peroxisome] -> acetyl-CoA [peroxisome] + lauroyl-CoA [peroxisome] | several | 2.3.1.16 | RHTO_00300 | -
acyl-CoA oxidase (dodecanoyl-CoA) | 0.29083 prot_M7WHA9 [cytoplasm] + lauroyl-CoA [peroxisome] + oxygen [peroxisome] -> hydrogen peroxide [peroxisome] + trans-dodec-2-enoyl-CoA [peroxisome] | several | 1.3.3.6 | RHTO_03890 | -
acetyl-CoA C-acyltransferase (lauroyl-CoA) | 0.823292 prot_M7X456 [cytoplasm] + 3-oxotetradecanoyl-CoA [peroxisome] + coenzyme A [peroxisome] -> acetyl-CoA [peroxisome] + lauroyl-CoA [peroxisome] | several | 2.3.1.16 | RHTO_02848 | -
acetyl-CoA C-acyltransferase (lauroyl-CoA) | 0.824099 prot_M7XHL1 [cytoplasm] + 3-oxotetradecanoyl-CoA [peroxisome] + coenzyme A [peroxisome] -> acetyl-CoA [peroxisome] + lauroyl-CoA [peroxisome] | several | 2.3.1.16 | RHTO_07118 | -
acetyl-CoA C-acyltransferase (octanoyl-CoA) | 0.83277 prot_M7WZ16 [cytoplasm] + 3-oxodecanoyl-CoA [peroxisome] + coenzyme A [peroxisome] -> acetyl-CoA [peroxisome] + octanoyl-CoA [peroxisome] | several | 2.3.1.16 | RHTO_00300 | -
acyl-CoA oxidase (octanoyl-CoA) | 6.53738 prot_M7WHA9 [cytoplasm] + octanoyl-CoA [peroxisome] + oxygen [peroxisome] -> hydrogen peroxide [peroxisome] + trans-oct-2-enoyl-CoA [peroxisome] | several | 1.3.3.6 | RHTO_03890 | -
acetyl-CoA C-acyltransferase (octanoyl-CoA) | 0.823292 prot_M7X456 [cytoplasm] + 3-oxodecanoyl-CoA [peroxisome] + coenzyme A [peroxisome] -> acetyl-CoA [peroxisome] + octanoyl-CoA [peroxisome] | several | 2.3.1.16 | RHTO_02848 | -
acetyl-CoA C-acyltransferase (octanoyl-CoA) | 0.824099 prot_M7XHL1 [cytoplasm] + 3-oxodecanoyl-CoA [peroxisome] + coenzyme A [peroxisome] -> acetyl-CoA [peroxisome] + octanoyl-CoA [peroxisome] | several | 2.3.1.16 | RHTO_07118 | -
acetyl-CoA C-acyltransferase (decanoyl-CoA) | 0.83277 prot_M7WZ16 [cytoplasm] + 3-oxolauroyl-CoA [peroxisome] + coenzyme A [peroxisome] -> acetyl-CoA [peroxisome] + decanoyl-CoA [peroxisome] | several | 2.3.1.16 | RHTO_00300 | -
acyl-CoA oxidase (decanoyl-CoA) | 14.8266 prot_M7WHA9 [cytoplasm] + decanoyl-CoA [peroxisome] + oxygen [peroxisome] -> hydrogen peroxide [peroxisome] + trans-dec-2-enoyl-CoA [peroxisome] | several | 1.3.3.6 | RHTO_03890 | -
acetyl-CoA C-acyltransferase (decanoyl-CoA) | 0.823292 prot_M7X456 [cytoplasm] + 3-oxolauroyl-CoA [peroxisome] + coenzyme A [peroxisome] -> acetyl-CoA [peroxisome] + decanoyl-CoA [peroxisome] | several | 2.3.1.16 | RHTO_02848 | -
acetyl-CoA C-acyltransferase (decanoyl-CoA) | 0.824099 prot_M7XHL1 [cytoplasm] + 3-oxolauroyl-CoA [peroxisome] + coenzyme A [peroxisome] -> acetyl-CoA [peroxisome] + decanoyl-CoA [peroxisome] | several | 2.3.1.16 | RHTO_07118 | -
alanine glyoxylate aminotransferase | 0.0910284 prot_M7X6H1 + glyoxylate + L-alanine -> L-glycine + pyruvate | cytoplasm | 2.6.1.44 | RHTO_05191 | -
carnitine O-acetyltransferase | 0.237195 prot_M7WLQ0 + (R)-carnitine + acetyl-CoA -> coenzyme A + O-acetylcarnitine | cytoplasm | 2.3.1.7 | RHTO_01903 | -
carnitine O-acetyltransferase | 0.211239 prot_M7WWV0 [cytoplasm] + coenzyme A [mitochondrion] + O-acetylcarnitine [mitochondrion] -> (R)-carnitine [mitochondrion] + acetyl-CoA [mitochondrion] | several | 2.3.1.7 | RHTO_01064 | -
catalase | 8.62525e-06 prot_M7XNG2 + 2 hydrogen peroxide -> 2 H2O + oxygen | cytoplasm | 1.11.1.6 | RHTO_01370 | -
catalase | 8.62525e-06 prot_M7XNG2 [cytoplasm] + 2 hydrogen peroxide [peroxisome] -> 2 H2O [peroxisome] + oxygen [peroxisome] | several | 1.11.1.6 | RHTO_01370 | -
catalase | 5.74352e-06 prot_M7X4E9 [cytoplasm] + 2 hydrogen peroxide [peroxisome] -> 2 H2O [peroxisome] + oxygen [peroxisome] | several | 1.11.1.6 | RHTO_02929 | -
isocitrate dehydrogenase (NADP) | 0.0626558 prot_M7WN97 + isocitrate + NADP(+) -> 2-oxoglutarate + carbon dioxide + NADPH | cytoplasm | 1.1.1.42 | RHTO_04315 | -
mevalonate kinase (atp) | 0.175344 prot_M7WT61 + (R)-mevalonate + ATP -> (R)-5-phosphomevalonic acid + ADP + H+ | cytoplasm | 2.7.1.36 | RHTO_02122 | -
mevalonate kinase (ctp) | 0.184002 prot_M7WT61 + (R)-mevalonate + CTP -> (R)-5-phosphomevalonic acid + CDP + H+ | cytoplasm | 2.7.1.36 | RHTO_02122 | -
mevalonate kinase (gtp) | 0.184002 prot_M7WT61 + (R)-mevalonate + GTP -> (R)-5-phosphomevalonic acid + GDP + H+ | cytoplasm | 2.7.1.36 | RHTO_02122 | -
mevalonate kinase (UTP) | 0.184002 prot_M7WT61 + (R)-mevalonate + UTP -> (R)-5-phosphomevalonic acid + H+ + UDP | cytoplasm | 2.7.1.36 | RHTO_02122 | -
NAD diphosphatase | 0.00923667 prot_M7X2V8 [cytoplasm] + H2O [peroxisome] + NAD [peroxisome] -> AMP [peroxisome] + 2 H+ [peroxisome] + NMN [peroxisome] | several | 3.6.1.22 | RHTO_04835 | -
isocitrate dehydrogenase | 0.0626558 prot_M7WN97 [cytoplasm] + isocitrate [mitochondrion] + NADP(+) [mitochondrion] -> 2-oxoglutarate [mitochondrion] + carbon dioxide [mitochondrion] + NADPH [mitochondrion] | several | 1.1.1.42 | RHTO_04315 | -
fatty acyl-CoA transport via ABC system (C12:0) | 10.146 prot_M7X1K7 [cytoplasm] + 10.5109 prot_M7XI50 [cytoplasm] + ATP [cytoplasm] + H2O [cytoplasm] + lauroyl-CoA [cytoplasm] -> ADP [cytoplasm] + H+ [cytoplasm] + lauroyl-CoA [peroxisome] + phosphate [cytoplasm] | several | - | RHTO_06195 and RHTO_04105 | -
fatty acyl-CoA transport via ABC system (C14:0) | 10.2425 prot_M7X1K7 [cytoplasm] + 10.6108 prot_M7XI50 [cytoplasm] + ATP [cytoplasm] + H2O [cytoplasm] + myristoyl-CoA [cytoplasm] -> ADP [cytoplasm] + H+ [cytoplasm] + myristoyl-CoA [peroxisome] + phosphate [cytoplasm] | several | - | RHTO_06195 and RHTO_04105 | -
fatty acyl-CoA transport via ABC system (C16:0) | 10.3313 prot_M7X1K7 [cytoplasm] + 10.7028 prot_M7XI50 [cytoplasm] + ATP [cytoplasm] + H2O [cytoplasm] + palmitoyl-CoA [cytoplasm] -> ADP [cytoplasm] + H+ [cytoplasm] + palmitoyl-CoA [peroxisome] + phosphate [cytoplasm] | several | - | RHTO_06195 and RHTO_04105 | -
fatty acyl-CoA transport via ABC system (C16:1) | 9.43314 prot_M7X1K7 [cytoplasm] + 9.77237 prot_M7XI50 [cytoplasm] + ATP [cytoplasm] + H2O [cytoplasm] + palmitoleoyl-CoA(4-) [cytoplasm] -> ADP [cytoplasm] + H+ [cytoplasm] + phosphate [cytoplasm] + palmitoleoyl-CoA(4-) [peroxisome] | several | - | RHTO_06195 and RHTO_04105 | -
acyl-CoA oxidase (palmitoleoyl-CoA) | 0.29083 prot_M7WHA9 [cytoplasm] + oxygen [peroxisome] + palmitoleoyl-CoA(4-) [peroxisome] -> hydrogen peroxide [peroxisome] + trans-2,cis-9-hexadecadienoyl-CoA [peroxisome] | several | 1.3.3.6 | RHTO_03890 | -
fatty acyl-CoA transport via ABC system (C18:0) | 10.2759 prot_M7X1K7 [cytoplasm] + 10.6455 prot_M7XI50 [cytoplasm] + ATP [cytoplasm] + H2O [cytoplasm] + stearoyl-CoA [cytoplasm] -> ADP [cytoplasm] + H+ [cytoplasm] + phosphate [cytoplasm] + stearoyl-CoA [peroxisome] | several | - | RHTO_06195 and RHTO_04105 | -
acyl-CoA oxidase (octadecanoyl-CoA) | 0.29083 prot_M7WHA9 [cytoplasm] + oxygen [peroxisome] + stearoyl-CoA [peroxisome] -> hydrogen peroxide [peroxisome] + trans-octadec-2-enoyl-CoA [peroxisome] | several | 1.3.3.6 | RHTO_03890 | -
fatty acyl-CoA transport via ABC system (C18:1) | 9.73845 prot_M7X1K7 [cytoplasm] + 10.0887 prot_M7XI50 [cytoplasm] + ATP [cytoplasm] + H2O [cytoplasm] + oleoyl-CoA [cytoplasm] -> ADP [cytoplasm] + H+ [cytoplasm] + oleoyl-CoA [peroxisome] + phosphate [cytoplasm] | several | - | RHTO_06195 and RHTO_04105 | -
acyl-CoA oxidase (oleoyl-CoA) | 0.29083 prot_M7WHA9 [cytoplasm] + oleoyl-CoA [peroxisome] + oxygen [peroxisome] -> hydrogen peroxide [peroxisome] + trans-2,cis-9-octadecadienoyl-CoA [peroxisome] | several | 1.3.3.6 | RHTO_03890 | -
fatty acyl-CoA transport via ABC system (C20:0) | 10.2154 prot_M7X1K7 [cytoplasm] + 10.5828 prot_M7XI50 [cytoplasm] + ATP [cytoplasm] + H2O [cytoplasm] + icosanoyl-CoA [cytoplasm] -> ADP [cytoplasm] + H+ [cytoplasm] + phosphate [cytoplasm] + icosanoyl-CoA [peroxisome] | several | - | RHTO_06195 and RHTO_04105 | -
acyl-CoA oxidase (icosanoyl-CoA) | 0.29083 prot_M7WHA9 [cytoplasm] + oxygen [peroxisome] + icosanoyl-CoA [peroxisome] -> hydrogen peroxide [peroxisome] + trans-icos-2-enoyl-CoA [peroxisome] | several | 1.3.3.6 | RHTO_03890 | -
fatty acyl-CoA transport via ABC system (C22:0) | 10.1845 prot_M7X1K7 [cytoplasm] + 10.5508 prot_M7XI50 [cytoplasm] + ATP [cytoplasm] + H2O [cytoplasm] + docosanoyl-CoA [cytoplasm] -> ADP [cytoplasm] + H+ [cytoplasm] + phosphate [cytoplasm] + docosanoyl-CoA [peroxisome] | several | - | RHTO_06195 and RHTO_04105 | -
acyl-CoA oxidase (docosanoyl-CoA) | 0.29083 prot_M7WHA9 [cytoplasm] + oxygen [peroxisome] + docosanoyl-CoA [peroxisome] -> hydrogen peroxide [peroxisome] + trans-docos-2-enoyl-CoA [peroxisome] | several | 1.3.3.6 | RHTO_03890 | -
fatty acyl-CoA transport via ABC system (C24:0) | 10.1565 prot_M7X1K7 [cytoplasm] + 10.5217 prot_M7XI50 [cytoplasm] + ATP [cytoplasm] + H2O [cytoplasm] + tetracosanoyl-CoA [cytoplasm] -> ADP [cytoplasm] + H+ [cytoplasm] + phosphate [cytoplasm] + tetracosanoyl-CoA [peroxisome] | several | - | RHTO_06195 and RHTO_04105 | -
fatty acyl-CoA transport via ABC system (C26:0) | 10.1307 prot_M7X1K7 [cytoplasm] + 10.4951 prot_M7XI50 [cytoplasm] + ATP [cytoplasm] + H2O [cytoplasm] + hexacosanoyl-CoA [cytoplasm] -> ADP [cytoplasm] + H+ [cytoplasm] + hexacosanoyl-CoA [peroxisome] + phosphate [cytoplasm] | several | - | RHTO_06195 and RHTO_04105 | -
acyl-CoA oxidase (hexacosanoyl-CoA) | 0.29083 prot_M7WHA9 [cytoplasm] + hexacosanoyl-CoA [peroxisome] + oxygen [peroxisome] -> hydrogen peroxide [peroxisome] + trans-hexacos-2-enoyl-CoA [peroxisome] | several | 1.3.3.6 | RHTO_03890 | -
acetyl-CoA C-acyltransferase (acetyl-CoA) | 0.83277 prot_M7WZ16 [cytoplasm] + coenzyme A [peroxisome] + acetoacetyl-CoA [peroxisome] -> 2 acetyl-CoA [peroxisome] | several | 2.3.1.16 | RHTO_00300 | -
acetyl-CoA C-acyltransferase (acetyl-CoA) | 0.823292 prot_M7X456 [cytoplasm] + coenzyme A [peroxisome] + acetoacetyl-CoA [peroxisome] -> 2 acetyl-CoA [peroxisome] | several | 2.3.1.16 | RHTO_02848 | -
acetyl-CoA C-acyltransferase (acetyl-CoA) | 0.824099 prot_M7XHL1 [cytoplasm] + coenzyme A [peroxisome] + acetoacetyl-CoA [peroxisome] -> 2 acetyl-CoA [peroxisome] | several | 2.3.1.16 | RHTO_07118 | -
acetyl-CoA C-acyltransferase (butanoyl-CoA) | 0.83277 prot_M7WZ16 [cytoplasm] + coenzyme A [peroxisome] + 3-oxohexanoyl-CoA [peroxisome] -> acetyl-CoA [peroxisome] + butanoyl-CoA [peroxisome] | several | 2.3.1.16 | RHTO_00300 | -
acyl-CoA oxidase (butanoyl-CoA) | 0.29083 prot_M7WHA9 [cytoplasm] + oxygen [peroxisome] + butanoyl-CoA [peroxisome] -> hydrogen peroxide [peroxisome] + but-2-enoyl-CoA [peroxisome] | several | 1.3.3.6 | RHTO_03890 | -
acetyl-CoA C-acyltransferase (butanoyl-CoA) | 0.823292 prot_M7X456 [cytoplasm] + coenzyme A [peroxisome] + 3-oxohexanoyl-CoA [peroxisome] -> acetyl-CoA [peroxisome] + butanoyl-CoA [peroxisome] | several | 2.3.1.16 | RHTO_02848 | -
acetyl-CoA C-acyltransferase (butanoyl-CoA) | 0.824099 prot_M7XHL1 [cytoplasm] + coenzyme A [peroxisome] + 3-oxohexanoyl-CoA [peroxisome] -> acetyl-CoA [peroxisome] + butanoyl-CoA [peroxisome] | several | 2.3.1.16 | RHTO_07118 | -
acetyl-CoA C-acyltransferase (hexanoyl-CoA) | 0.83277 prot_M7WZ16 [cytoplasm] + coenzyme A [peroxisome] + 3-oxooctanoyl-CoA [peroxisome] -> acetyl-CoA [peroxisome] + hexanoyl-CoA [peroxisome] | several | 2.3.1.16 | RHTO_00300 | -
acyl-CoA oxidase (hexanoyl-CoA) | 2.64083 prot_M7WHA9 [cytoplasm] + oxygen [peroxisome] + hexanoyl-CoA [peroxisome] -> hydrogen peroxide [peroxisome] + trans-hex-2-enoyl-CoA [peroxisome] | several | 1.3.3.6 | RHTO_03890 | -
acetyl-CoA C-acyltransferase (hexanoyl-CoA) | 0.823292 prot_M7X456 [cytoplasm] + coenzyme A [peroxisome] + 3-oxooctanoyl-CoA [peroxisome] -> acetyl-CoA [peroxisome] + hexanoyl-CoA [peroxisome] | several | 2.3.1.16 | RHTO_02848 | -
acetyl-CoA C-acyltransferase (hexanoyl-CoA) | 0.824099 prot_M7XHL1 [cytoplasm] + coenzyme A [peroxisome] + 3-oxooctanoyl-CoA [peroxisome] -> acetyl-CoA [peroxisome] + hexanoyl-CoA [peroxisome] | several | 2.3.1.16 | RHTO_07118 | -
acetyl-CoA C-acyltransferase (stearoyl-CoA) | 0.83277 prot_M7WZ16 [cytoplasm] + coenzyme A [peroxisome] + 3-oxoicosanoyl-CoA [peroxisome] -> acetyl-CoA [peroxisome] + stearoyl-CoA [peroxisome] | several | 2.3.1.16 | RHTO_00300 | -
acetyl-CoA C-acyltransferase (stearoyl-CoA) | 0.823292 prot_M7X456 [cytoplasm] + coenzyme A [peroxisome] + 3-oxoicosanoyl-CoA [peroxisome] -> acetyl-CoA [peroxisome] + stearoyl-CoA [peroxisome] | several | 2.3.1.16 | RHTO_02848 | -
acetyl-CoA C-acyltransferase (stearoyl-CoA) | 0.824099 prot_M7XHL1 [cytoplasm] + coenzyme A [peroxisome] + 3-oxoicosanoyl-CoA [peroxisome] -> acetyl-CoA [peroxisome] + stearoyl-CoA [peroxisome] | several | 2.3.1.16 | RHTO_07118 | -
acetyl-CoA C-acyltransferase (icosanoyl-CoA) | 0.83277 prot_M7WZ16 [cytoplasm] + coenzyme A [peroxisome] + 3-oxodocosanoyl-CoA [peroxisome] -> acetyl-CoA [peroxisome] + icosanoyl-CoA [peroxisome] | several | 2.3.1.16 | RHTO_00300 | -
acetyl-CoA C-acyltransferase (icosanoyl-CoA) | 0.823292 prot_M7X456 [cytoplasm] + coenzyme A [peroxisome] + 3-oxodocosanoyl-CoA [peroxisome] -> acetyl-CoA [peroxisome] + icosanoyl-CoA [peroxisome] | several | 2.3.1.16 | RHTO_02848 | -
acetyl-CoA C-acyltransferase (icosanoyl-CoA) | 0.824099 prot_M7XHL1 [cytoplasm] + coenzyme A [peroxisome] + 3-oxodocosanoyl-CoA [peroxisome] -> acetyl-CoA [peroxisome] + icosanoyl-CoA [peroxisome] | several | 2.3.1.16 | RHTO_07118 | -
acetyl-CoA C-acyltransferase (docosanoyl-CoA) | 0.83277 prot_M7WZ16 [cytoplasm] + coenzyme A [peroxisome] + 3-oxotetracosanoyl-CoA [peroxisome] -> acetyl-CoA [peroxisome] + docosanoyl-CoA [peroxisome] | several | 2.3.1.16 | RHTO_00300 | -
acetyl-CoA C-acyltransferase (docosanoyl-CoA) | 0.823292 prot_M7X456 [cytoplasm] + coenzyme A [peroxisome] + 3-oxotetracosanoyl-CoA [peroxisome] -> acetyl-CoA [peroxisome] + docosanoyl-CoA [peroxisome] | several | 2.3.1.16 | RHTO_02848 | -
acetyl-CoA C-acyltransferase (docosanoyl-CoA) | 0.824099 prot_M7XHL1 [cytoplasm] + coenzyme A [peroxisome] + 3-oxotetracosanoyl-CoA [peroxisome] -> acetyl-CoA [peroxisome] + docosanoyl-CoA [peroxisome] | several | 2.3.1.16 | RHTO_07118 | -
acetyl-CoA C-acyltransferase (cis-tetradec-7-enoyl-CoA) | 0.83277 prot_M7WZ16 [cytoplasm] + coenzyme A [peroxisome] + 3-oxo-cis-hexadec-9-enoyl-CoA [peroxisome] -> acetyl-CoA [peroxisome] + cis-tetradec-7-enoyl-CoA [peroxisome] | several | 2.3.1.16 | RHTO_00300 | -
acyl-CoA oxidase (cis-tetradec-7-enoyl-CoA) | 0.29083 prot_M7WHA9 [cytoplasm] + oxygen [peroxisome] + cis-tetradec-7-enoyl-CoA [peroxisome] -> hydrogen peroxide [peroxisome] + trans-2,cis-7-tetradecadienoyl-CoA [peroxisome] | several | 1.3.3.6 | RHTO_03890 | -
acetyl-CoA C-acyltransferase (cis-tetradec-7-enoyl-CoA) | 0.823292 prot_M7X456 [cytoplasm] + coenzyme A [peroxisome] + 3-oxo-cis-hexadec-9-enoyl-CoA [peroxisome] -> acetyl-CoA [peroxisome] + cis-tetradec-7-enoyl-CoA [peroxisome] | several | 2.3.1.16 | RHTO_02848 | -
acetyl-CoA C-acyltransferase (cis-tetradec-7-enoyl-CoA) | 0.824099 prot_M7XHL1 [cytoplasm] + coenzyme A [peroxisome] + 3-oxo-cis-hexadec-9-enoyl-CoA [peroxisome] -> acetyl-CoA [peroxisome] + cis-tetradec-7-enoyl-CoA [peroxisome] | several | 2.3.1.16 | RHTO_07118 | -
acetyl-CoA C-acyltransferase (cis-dodec-5-enoyl-CoA) | 0.83277 prot_M7WZ16 [cytoplasm] + coenzyme A [peroxisome] + 3-oxo-cis-tetradec-7-enoyl-CoA [peroxisome] -> acetyl-CoA [peroxisome] + cis-dodec-5-enoyl-CoA [peroxisome] | several | 2.3.1.16 | RHTO_00300 | -
acyl-CoA oxidase (cis-dodec-5-enoyl-CoA) | 0.29083 prot_M7WHA9 [cytoplasm] + oxygen [peroxisome] + cis-dodec-5-enoyl-CoA [peroxisome] -> hydrogen peroxide [peroxisome] + trans-2,cis-5-dodecadienoyl-CoA [peroxisome] | several | 1.3.3.6 | RHTO_03890 | -
delta3,delta2-enoyl-CoA isomerase (trans-2,cis-5-dodecadienoyl-CoA) | 0.014875 prot_M7XU83 [cytoplasm] + trans-2,cis-5-dodecadienoyl-CoA [peroxisome] -> trans-3,cis-5-dodecadienoyl-CoA [peroxisome] | several | 5.3.3.8 | RHTO_06842 | -
acetyl-CoA C-acyltransferase (cis-dodec-5-enoyl-CoA) | 0.823292 prot_M7X456 [cytoplasm] + coenzyme A [peroxisome] + 3-oxo-cis-tetradec-7-enoyl-CoA [peroxisome] -> acetyl-CoA [peroxisome] + cis-dodec-5-enoyl-CoA [peroxisome] | several | 2.3.1.16 | RHTO_02848 | -
acetyl-CoA C-acyltransferase (cis-dodec-5-enoyl-CoA) | 0.824099 prot_M7XHL1 [cytoplasm] + coenzyme A [peroxisome] + 3-oxo-cis-tetradec-7-enoyl-CoA [peroxisome] -> acetyl-CoA [peroxisome] + cis-dodec-5-enoyl-CoA [peroxisome] | several | 2.3.1.16 | RHTO_07118 | -
acetyl-CoA C-acyltransferase (cis-dec-3-enoyl-CoA) | 0.83277 prot_M7WZ16 [cytoplasm] + coenzyme A [peroxisome] + 3-oxo-cis-dodec-5-enoyl-CoA [peroxisome] -> acetyl-CoA [peroxisome] + cis-dec-3-enoyl-CoA [peroxisome] | several | 2.3.1.16 | RHTO_00300 | -
delta3,delta2-enoyl-CoA isomerase (cis-dec-3-enoyl-CoA) | 0.014875 prot_M7XU83 [cytoplasm] + cis-dec-3-enoyl-CoA [peroxisome] -> trans-dec-2-enoyl-CoA [peroxisome] | several | 5.3.3.8 | RHTO_06842 | -
acetyl-CoA C-acyltransferase (cis-dec-3-enoyl-CoA) | 0.823292 prot_M7X456 [cytoplasm] + coenzyme A [peroxisome] + 3-oxo-cis-dodec-5-enoyl-CoA [peroxisome] -> acetyl-CoA [peroxisome] + cis-dec-3-enoyl-CoA [peroxisome] | several | 2.3.1.16 | RHTO_02848 | -
acetyl-CoA C-acyltransferase (cis-dec-3-enoyl-CoA) | 0.824099 prot_M7XHL1 [cytoplasm] + coenzyme A [peroxisome] + 3-oxo-cis-dodec-5-enoyl-CoA [peroxisome] -> acetyl-CoA [peroxisome] + cis-dec-3-enoyl-CoA [peroxisome] | several | 2.3.1.16 | RHTO_07118 | -
acetyl-CoA C-acyltransferase (cis-hexadec-7-enoyl-CoA) | 0.83277 prot_M7WZ16 [cytoplasm] + coenzyme A [peroxisome] + 3-oxo-cis-octadec-9-enoyl-CoA [peroxisome] -> acetyl-CoA [peroxisome] + cis-hexadec-7-enoyl-CoA [peroxisome] | several | 2.3.1.16 | RHTO_00300 | -
acyl-CoA oxidase (cis-hexadec-7-enoyl-CoA) | 0.29083 prot_M7WHA9 [cytoplasm] + oxygen [peroxisome] + cis-hexadec-7-enoyl-CoA [peroxisome] -> hydrogen peroxide [peroxisome] + trans-2,cis-7-hexadecadienoyl-CoA [peroxisome] | several | 1.3.3.6 | RHTO_03890 | -
acetyl-CoA C-acyltransferase (cis-hexadec-7-enoyl-CoA) | 0.823292 prot_M7X456 [cytoplasm] + coenzyme A [peroxisome] + 3-oxo-cis-octadec-9-enoyl-CoA [peroxisome] -> acetyl-CoA [peroxisome] + cis-hexadec-7-enoyl-CoA [peroxisome] | several | 2.3.1.16 | RHTO_02848 | -
acetyl-CoA C-acyltransferase (cis-hexadec-7-enoyl-CoA) | 0.824099 prot_M7XHL1 [cytoplasm] + coenzyme A [peroxisome] + 3-oxo-cis-octadec-9-enoyl-CoA [peroxisome] -> acetyl-CoA [peroxisome] + cis-hexadec-7-enoyl-CoA [peroxisome] | several | 2.3.1.16 | RHTO_07118 | -
acetyl-CoA C-acyltransferase (cis-tetradec-5-enoyl-CoA) | 0.83277 prot_M7WZ16 [cytoplasm] + coenzyme A [peroxisome] + 3-oxo-cis-hexadec-7-enoyl-CoA [peroxisome] -> acetyl-CoA [peroxisome] + cis-tetradec-5-enoyl-CoA [peroxisome] | several | 2.3.1.16 | RHTO_00300 | -
acyl-CoA oxidase (cis-tetradec-5-enoyl-CoA) | 0.29083 prot_M7WHA9 [cytoplasm] + oxygen [peroxisome] + cis-tetradec-5-enoyl-CoA [peroxisome] -> hydrogen peroxide [peroxisome] + trans-2,cis-5-tetradecadienoyl-CoA [peroxisome] | several | 1.3.3.6 | RHTO_03890 | -
delta3,delta2-enoyl-CoA isomerase (trans-2,cis-5-tetradecadienoyl-CoA) | 0.014875 prot_M7XU83 [cytoplasm] + trans-2,cis-5-tetradecadienoyl-CoA [peroxisome] -> trans-3,cis-5-tetradecadienoyl-CoA [peroxisome] | several | 5.3.3.8 | RHTO_06842 | -
acetyl-CoA C-acyltransferase (cis-tetradec-5-enoyl-CoA) | 0.823292 prot_M7X456 [cytoplasm] + coenzyme A [peroxisome] + 3-oxo-cis-hexadec-7-enoyl-CoA [peroxisome] -> acetyl-CoA [peroxisome] + cis-tetradec-5-enoyl-CoA [peroxisome] | several | 2.3.1.16 | RHTO_02848 | -
acetyl-CoA C-acyltransferase (cis-tetradec-5-enoyl-CoA) | 0.824099 prot_M7XHL1 [cytoplasm] + coenzyme A [peroxisome] + 3-oxo-cis-hexadec-7-enoyl-CoA [peroxisome] -> acetyl-CoA [peroxisome] + cis-tetradec-5-enoyl-CoA [peroxisome] | several | 2.3.1.16 | RHTO_07118 | -
acetyl-CoA C-acyltransferase (cis-dodec-3-enoyl-CoA) | 0.83277 prot_M7WZ16 [cytoplasm] + coenzyme A [peroxisome] + 3-oxo-cis-tetradec-5-enoyl-CoA [peroxisome] -> acetyl-CoA [peroxisome] + cis-dodec-3-enoyl-CoA [peroxisome] | several | 2.3.1.16 | RHTO_00300 | -
delta3,delta2-enoyl-CoA isomerase (cis-dodec-3-enoyl-CoA) | 0.014875 prot_M7XU83 [cytoplasm] + cis-dodec-3-enoyl-CoA [peroxisome] -> trans-dodec-2-enoyl-CoA [peroxisome] | several | 5.3.3.8 | RHTO_06842 | -
acetyl-CoA C-acyltransferase (cis-dodec-3-enoyl-CoA) | 0.823292 prot_M7X456 [cytoplasm] + coenzyme A [peroxisome] + 3-oxo-cis-tetradec-5-enoyl-CoA [peroxisome] -> acetyl-CoA [peroxisome] + cis-dodec-3-enoyl-CoA [peroxisome] | several | 2.3.1.16 | RHTO_02848 | -
acetyl-CoA C-acyltransferase (cis-dodec-3-enoyl-CoA) | 0.824099 prot_M7XHL1 [cytoplasm] + coenzyme A [peroxisome] + 3-oxo-cis-tetradec-5-enoyl-CoA [peroxisome] -> acetyl-CoA [peroxisome] + cis-dodec-3-enoyl-CoA [peroxisome] | several | 2.3.1.16 | RHTO_07118 | -
2,4-dienoyl-CoA reductase (trans-2,trans-4-dodecadienoyl-CoA) | 0.000978803 prot_M7XVK5 [cytoplasm] + H+ [peroxisome] + NADPH [peroxisome] + trans-2,trans-4-dodecadienoyl-CoA [peroxisome] -> NADP(+) [peroxisome] + trans-dodec-3-enoyl-CoA [peroxisome] | several | 1.3.1.34 | RHTO_06252 | -
isocitrate dehydrogenase (NADP+), peroxisomal | 0.0626558 prot_M7WN97 [cytoplasm] + isocitrate [peroxisome] + NADP(+) [peroxisome] -> 2-oxoglutarate [peroxisome] + carbon dioxide [peroxisome] + NADPH [peroxisome] | several | 1.1.1.42 | RHTO_04315 | -
delta3,delta2-enoyl-CoA isomerase (trans-dodec-3-enoyl-CoA) | 0.014875 prot_M7XU83 [cytoplasm] + trans-dodec-3-enoyl-CoA [peroxisome] -> trans-dodec-2-enoyl-CoA [peroxisome] | several | 5.3.3.8 | RHTO_06842 | -
2,4-dienoyl-CoA reductase (trans-2,trans-4-tetradecadienoyl-CoA) | 0.000978803 prot_M7XVK5 [cytoplasm] + H+ [peroxisome] + NADPH [peroxisome] + trans-2,trans-4-tetradecadienoyl-CoA [peroxisome] -> NADP(+) [peroxisome] + trans-tetradec-3-enoyl-CoA [peroxisome] | several | 1.3.1.34 | RHTO_06252 | -
delta3,delta2-enoyl-CoA isomerase (trans-tetradec-3-enoyl-CoA) | 0.014875 prot_M7XU83 [cytoplasm] + trans-tetradec-3-enoyl-CoA [peroxisome] -> trans-tetradec-2-enoyl-CoA [peroxisome] | several | 5.3.3.8 | RHTO_06842 | -

Genes: RHTO_00300, RHTO_02848, RHTO_07118, RHTO_03890, RHTO_05191, RHTO_01903, RHTO_01064, RHTO_01370, RHTO_02929, RHTO_04315, RHTO_02122, RHTO_04835, RHTO_06195, RHTO_04105, RHTO_06842, RHTO_06252